One subsystem of KBase model GCF_000940995.1, a genome-scale metabolic model of Photobacterium gaetbulicola Gung47: 15 reactions and 14 genes.
The model file names no subsystems; reactions are grouped by the subsystem or pathway that their identifiers have in BiGG, VMH, KEGG or MetaCyc, so a group may be only a fragment of its pathway.

reaction | equation | compartment | EC | gene rule | PMID
5-Amino-2-oxopentanoate:2-oxoglutarate aminotransferase | 2-Oxoglutarate + L-histidinol-phosphate <=> L-Glutamate + imidazole acetol-phosphate | cytosol | 2.6.1.9 | H744_RS15250 | -
N-Formimino-L-glutamate formiminohydrolase | L-Glutamate + Formamide => H2O + N-Formimino-L-glutamate | cytosol | 3.5.3.8 | H744_RS17390 | -
1-(5-phospho-D-ribosyl)-ATP:diphosphate phospho-alpha-D-ribosyl-transferase | ATP + PRPP => PPi + H+ + Phosphoribosyl-ATP | cytosol | 2.4.2.17 | H744_RS15260 | -
Phosphoribosyl-ATP pyrophosphohydrolase | H2O + Phosphoribosyl-ATP => PPi + 2 H+ + Phosphoribosyl-AMP | cytosol | 3.6.1.31 | H744_RS15225 | -
1-(5-phospho-D-ribosyl)-AMP 1,6-hydrolase | H2O + Phosphoribosyl-AMP <=> phosphoribosylformiminoaicar-phosphate | cytosol | 3.5.4.19 | H744_RS15225 | -
N-(5'-Phospho-D-ribosylformimino)-5-amino-1- (5''-phospho-D-ribosyl)-4-imidazolecarboxamide ketol-isomerase | H+ + phosphoribosylformiminoaicar-phosphate <=> phosphoribulosylformimino-AICAR-phosphate | cytosol | 5.3.1.16 | H744_RS15235 | -
Imidazole-glycerol-3-phosphate synthase | L-Glutamine + phosphoribulosylformimino-AICAR-phosphate => L-Glutamate + 2 H+ + D-erythro-imidazol-glycerol-phosphate + AICAR | cytosol | 2.4.2.-, 4.1.3.-, 4.3.2.10 | H744_RS15240 and H744_RS15230 | -
D-erythro-1-(Imidazol-4-yl)glycerol 3-phosphate hydro-lyase | D-erythro-imidazol-glycerol-phosphate => H2O + imidazole acetol-phosphate | cytosol | 4.2.1.19 | H744_RS15245 | -
L-Histidinol-phosphate phosphohydrolase | H2O + L-histidinol-phosphate => Phosphate + L-Histidinol | cytosol | 3.1.3.15 | H744_RS15245 | -
L-Histidinol:NAD+ oxidoreductase | NAD + L-Histidinol <=> NADH + H+ + L-Histidinal | cytosol | 1.1.1.23 | H744_RS15255 | -
L-Histidinal:NAD+ oxidoreductase | H2O + NAD + L-Histidinal => NADH + 2 H+ + L-Histidine | cytosol | 1.1.1.23 | H744_RS15255 | -
L-histidine ammonia-lyase (urocanate-forming) | L-Histidine => NH3 + Urocanate | cytosol | 4.3.1.3 | H744_RS17380 | -
4,5-Dihydro-4-oxo-5-imidazolepropanoate hydro-lyase | H+ + 4-Imidazolone-5-propanoate <=> H2O + Urocanate | cytosol | 4.2.1.49 | H744_RS17385 | -
4-imidazolone-5-propanoate amidohydrolase | H2O + H+ + 4-Imidazolone-5-propanoate => N-Formimino-L-glutamate | cytosol | 3.5.2.7 | H744_RS17395 | -
Imidazole acetaldehyde:NAD+ oxidoreductase | H2O + NAD + Imidazole acetaldehyde => NADH + 2 H+ + 4-Imidazoleacetate | cytosol | 1.2.1.3 | H744_RS06160 and H744_RS10695 | -

Genes: H744_RS15250, H744_RS17380, H744_RS15260, H744_RS15245, H744_RS15255, H744_RS15225, H744_RS15235, H744_RS17395, H744_RS15240, H744_RS15230, H744_RS06160, H744_RS10695, H744_RS17390, H744_RS17385

Subsystem: Histidine metabolism